Model Exported from COBRA Toolbox (emilpaulitz/PCM): Cyanoamino acid metabolism
Organism: an organism or community that the file does not name
4 reactions.

reaction | equation | compartment | EC | gene rule | PMID
L-asparagine amidohydrolase | H2O, water + L-Asparagine + 0.447505 prot_standard => Aspartate + Ammonia | chloroplast | 3.5.1.1, 3.5.1.38, 3.5.5.4 | - | -
L-asparagine hydro-lyase (3-cyanoalanine-forming) | H2O, water + 3-Cyano-L-alanine + 0.447505 prot_standard => L-Asparagine | chloroplast | 3.5.5.4, 4.2.1.65 | - | -
L-cysteine hydrogen-sulfide-lyase (adding HCN) | Cysteine + Hydrogen cyanide + 0.447505 prot_standard => H+, proton + 3-Cyano-L-alanine + Hydrosulfide | chloroplast | 4.4.1.9 | - | -
L-cysteine hydrogen-sulfide-lyase (adding HCN) (reversible) | H+, proton + 3-Cyano-L-alanine + Hydrosulfide + 0.447505 prot_standard => Cysteine + Hydrogen cyanide | chloroplast | 4.4.1.9 | - | -